Pathway: 2-Oxocarboxylic acid metabolism - Bacillus arachidis
KEGG pathway bard01210
Organism: Bacillus arachidis (Prokaryotes > Bacteria > Bacilli > Bacillus)
Genes are placed on KEGG's reference pathway by orthology. The organism may not use every step.
Only part of this genome's gene assignments is listed here.
Class: Pathway map

[Valine/isoleucine biosynthesis, pyruvate => valine / 2-oxobutanoate => isoleucine (module M00019, complete in this genome)]
Step 1: Pyruvate => (S)-2-Acetolactate. (S)-2-Acetolactate + CO2 <=> 2 Pyruvate (R00226, EC 2.2.1.6). Catalysed by acetolactate synthase I/II/III large subunit: ilvB (QRY57_08755), ilvB (QRY57_10380); acetolactate synthase I/III small subunit: ilvN (QRY57_08760), QRY57_10385.
Step 2: (S)-2-Acetolactate <=> 3-Hydroxy-3-methyl-2-oxobutanoic acid (R05071, EC 1.1.1.86). Catalysed by ketol-acid reductoisomerase: ilvC (QRY57_08765), QRY57_10390.
Step 3: 3-Hydroxy-3-methyl-2-oxobutanoic acid => (R)-2,3-Dihydroxy-3-methylbutanoate. (R)-2,3-Dihydroxy-3-methylbutanoate + NADP+ <=> 3-Hydroxy-3-methyl-2-oxobutanoic acid + NADPH + H+ (R04440, EC 1.1.1.86). Catalysed by ketol-acid reductoisomerase: ilvC, QRY57_10390.
Alternative to steps 2-3: (S)-2-Acetolactate => (R)-2,3-Dihydroxy-3-methylbutanoate. (R)-2,3-Dihydroxy-3-methylbutanoate + NADP+ <=> (S)-2-Acetolactate + NADPH + H+ (R04439, EC 1.1.1.86). Catalysed by ketol-acid reductoisomerase: ilvC, QRY57_10390.
Step 4: (R)-2,3-Dihydroxy-3-methylbutanoate => 3-Methyl-2-oxobutanoic acid. (R)-2,3-Dihydroxy-3-methylbutanoate <=> 3-Methyl-2-oxobutanoic acid + H2O (R04441, EC 4.2.1.9). Catalysed by dihydroxy-acid dehydratase: ilvD (QRY57_10395).
Step 5: 3-Methyl-2-oxobutanoic acid <=> L-Valine. L-Valine + 2-Oxoglutarate <=> 3-Methyl-2-oxobutanoic acid + L-Glutamate (R01214, EC 2.6.1.42). Catalysed by branched-chain amino acid aminotransferase: ilvE (QRY57_08750), ilvE (QRY57_10375).
Step 6: New starting compound: 2-Oxobutanoate => (S)-2-Aceto-2-hydroxybutanoate. Pyruvate + 2-Oxobutanoate <=> (S)-2-Aceto-2-hydroxybutanoate + CO2 (R08648, EC 2.2.1.6). Catalysed by acetolactate synthase I/II/III large subunit: ilvB; acetolactate synthase I/III small subunit: ilvN, QRY57_10385.
Step 7: (S)-2-Aceto-2-hydroxybutanoate <=> (R)-3-Hydroxy-3-methyl-2-oxopentanoate (R05069, EC 1.1.1.86). Catalysed by ketol-acid reductoisomerase: ilvC, QRY57_10390.
Step 8: (R)-3-Hydroxy-3-methyl-2-oxopentanoate => (R)-2,3-Dihydroxy-3-methylpentanoate. (R)-2,3-Dihydroxy-3-methylpentanoate + NADP+ <=> (R)-3-Hydroxy-3-methyl-2-oxopentanoate + NADPH + H+ (R05068, EC 1.1.1.86). Catalysed by ketol-acid reductoisomerase: ilvC, QRY57_10390.
Step 9: (R)-2,3-Dihydroxy-3-methylpentanoate => (S)-3-Methyl-2-oxopentanoic acid. (R)-2,3-Dihydroxy-3-methylpentanoate <=> (S)-3-Methyl-2-oxopentanoic acid + H2O (R05070, EC 4.2.1.9). Catalysed by dihydroxy-acid dehydratase: ilvD.
Step 10: (S)-3-Methyl-2-oxopentanoic acid <=> L-Isoleucine. L-Isoleucine + 2-Oxoglutarate <=> (S)-3-Methyl-2-oxopentanoic acid + L-Glutamate (R02199, EC 2.6.1.42). Catalysed by branched-chain amino acid aminotransferase: ilvE.

[Citrate cycle, first carbon oxidation, oxaloacetate => 2-oxoglutarate (module M00010, complete in this genome)]
Step 1: Oxaloacetate + Acetyl-CoA => Citrate. Citrate + CoA <=> Acetyl-CoA + H2O + Oxaloacetate (R00351, EC 2.3.3.1, 2.3.3.5). Catalysed by citrate synthase: mmgD (QRY57_12885); 2-methylcitrate synthase: citZ (QRY57_22590).
Step 2: Citrate => Isocitrate. Citrate <=> cis-Aconitate + H2O (R01325, EC 4.2.1.3). Catalysed by aconitate hydratase A / 2-methylisocitrate dehydratase: acnA (QRY57_17735). Then: Isocitrate <=> cis-Aconitate + H2O (R01900, EC 4.2.1.3). Catalysed by aconitate hydratase A / 2-methylisocitrate dehydratase: acnA. Alternatively: Citrate <=> Isocitrate (R01324, EC 4.2.1.3). Catalysed by aconitate hydratase A / 2-methylisocitrate dehydratase: acnA.
Step 3: Isocitrate => 2-Oxoglutarate. Isocitrate + NADP+ <=> Oxalosuccinate + NADPH + H+ (R01899, EC 1.1.1.42). Catalysed by isocitrate dehydrogenase: icd (QRY57_22585). Then: Oxalosuccinate <=> 2-Oxoglutarate + CO2 (R00268, EC 1.1.1.42). Catalysed by isocitrate dehydrogenase: icd. Alternatively: Isocitrate + NADP+ <=> 2-Oxoglutarate + CO2 + NADPH + H+ (R00267, EC 1.1.1.42). Catalysed by isocitrate dehydrogenase: icd.

[Ornithine biosynthesis, glutamate => ornithine (module M00028, complete in this genome)]
Step 1: L-Glutamate => N-Acetyl-L-glutamate. Acetyl-CoA + L-Glutamate <=> CoA + N-Acetyl-L-glutamate (R00259, EC 2.3.1.1). Catalysed by amino-acid N-acetyltransferase: QRY57_05970; glutamate N-acetyltransferase / amino-acid N-acetyltransferase: argJ (QRY57_20450).
Step 2: N-Acetyl-L-glutamate => N-Acetyl-L-glutamate 5-phosphate. ATP + N-Acetyl-L-glutamate <=> ADP + N-Acetyl-L-glutamate 5-phosphate (R02649, EC 2.7.2.8). Catalysed by acetylglutamate kinase: argB (QRY57_20445).
Step 3: N-Acetyl-L-glutamate 5-phosphate => N-Acetyl-L-glutamate 5-semialdehyde. N-Acetyl-L-glutamate 5-semialdehyde + Orthophosphate + NADP+ <=> N-Acetyl-L-glutamate 5-phosphate + NADPH + H+ (R03443, EC 1.2.1.38). Catalysed by N-acetyl-gamma-glutamyl-phosphate reductase: argC (QRY57_20455).
Step 4: N-Acetyl-L-glutamate 5-semialdehyde => N-Acetylornithine. N-Acetylornithine + 2-Oxoglutarate <=> N-Acetyl-L-glutamate 5-semialdehyde + L-Glutamate (R02283, EC 2.6.1.11). Catalysed by acetylornithine/N-succinyldiaminopimelate aminotransferase: QRY57_16510, QRY57_20440.
Step 5: N-Acetylornithine => L-Ornithine. N-Acetylornithine + H2O <=> Acetate + L-Ornithine (R00669, EC 3.5.1.16). Catalysed by acetylornithine deacetylase: QRY57_12760. Alternatively: N-Acetylornithine + L-Glutamate <=> L-Ornithine + N-Acetyl-L-glutamate (R02282, EC 2.3.1.35). Catalysed by glutamate N-acetyltransferase / amino-acid N-acetyltransferase: argJ.

[Leucine biosynthesis, 2-oxoisovalerate => 2-oxoisocaproate (module M00432, complete in this genome)]
Step 1: 3-Methyl-2-oxobutanoic acid + Acetyl-CoA => alpha-Isopropylmalate. alpha-Isopropylmalate + CoA <=> Acetyl-CoA + 3-Methyl-2-oxobutanoic acid + H2O (R01213, EC 2.3.3.13). Catalysed by 2-isopropylmalate synthase: QRY57_08770, QRY57_14005.
Step 2: alpha-Isopropylmalate => (2R,3S)-3-Isopropylmalate. alpha-Isopropylmalate <=> 2-Isopropylmaleate + H2O (R03968, EC 4.2.1.33). Catalysed by 3-isopropylmalate/(R)-2-methylmalate dehydratase large subunit: leuC (QRY57_08780); 3-isopropylmalate/(R)-2-methylmalate dehydratase small subunit: leuD (QRY57_08785). Then: (2R,3S)-3-Isopropylmalate <=> 2-Isopropylmaleate + H2O (R04001, EC 4.2.1.33). Catalysed by 3-isopropylmalate/(R)-2-methylmalate dehydratase large subunit: leuC; 3-isopropylmalate/(R)-2-methylmalate dehydratase small subunit: leuD.
Step 3: (2R,3S)-3-Isopropylmalate => 4-Methyl-2-oxopentanoate. (2R,3S)-3-Isopropylmalate + NAD+ <=> (2S)-2-Isopropyl-3-oxosuccinate + NADH + H+ (R04426, EC 1.1.1.85). Catalysed by 3-isopropylmalate dehydrogenase: leuB (QRY57_08775). Then: 4-Methyl-2-oxopentanoate + CO2 <=> (2S)-2-Isopropyl-3-oxosuccinate (R01652). Non-enzymatic.

[Isoleucine biosynthesis, pyruvate => 2-oxobutanoate (module M00535, partly present)]
Step 1: Pyruvate => (R)-2-Methylmalate. Reaction R07399.
Step 2: (R)-2-Methylmalate => 2-Methylmaleate. (R)-2-Methylmalate <=> 2-Methylmaleate + H2O (R03896, EC 4.2.1.35). Catalysed by 3-isopropylmalate/(R)-2-methylmalate dehydratase large subunit: leuC; 3-isopropylmalate/(R)-2-methylmalate dehydratase small subunit: leuD.
Step 3: 2-Methylmaleate => D-erythro-3-Methylmalate. 2-Methylmaleate + H2O <=> D-erythro-3-Methylmalate (R03898, EC 4.2.1.35). Catalysed by 3-isopropylmalate/(R)-2-methylmalate dehydratase large subunit: leuC; 3-isopropylmalate/(R)-2-methylmalate dehydratase small subunit: leuD.
Step 4: D-erythro-3-Methylmalate => 2-Oxobutanoate. 2-Oxobutanoate + CO2 + NADH + H+ <=> D-erythro-3-Methylmalate + NAD+ (R00994, EC 1.1.1.85). Catalysed by 3-isopropylmalate dehydrogenase: leuB.

[Further reactions]
L-Aspartate => 4-Phospho-L-aspartate. ATP + L-Aspartate <=> ADP + 4-Phospho-L-aspartate (R00480, EC 2.7.2.4). Catalysed by aspartate kinase: QRY57_10255, dapG (QRY57_18655).
4-Phospho-L-aspartate => L-Aspartate 4-semialdehyde. L-Aspartate 4-semialdehyde + Orthophosphate + NADP+ <=> 4-Phospho-L-aspartate + NADPH + H+ (R02291, EC 1.2.1.11). Catalysed by aspartate-semialdehyde dehydrogenase: asd (QRY57_18660).
Links 2-Oxoglutarate + L-Phenylalanine and L-Glutamate + Phenylpyruvate. L-Phenylalanine + 2-Oxoglutarate <=> Phenylpyruvate + L-Glutamate (R00694, EC 2.6.1.1). Catalysed by aspartate aminotransferase: aspB (QRY57_09500).
Links 2-Oxoglutarate + L-Tyrosine and L-Glutamate + 3-(4-Hydroxyphenyl)pyruvate. L-Tyrosine + 2-Oxoglutarate <=> 3-(4-Hydroxyphenyl)pyruvate + L-Glutamate (R00734, EC 2.6.1.1). Catalysed by aspartate aminotransferase: aspB.
2-Oxoglutarate => Succinyl-CoA. 2 Reduced ferredoxin + Succinyl-CoA + CO2 + 2 H+ <=> 2 Oxidized ferredoxin + 2-Oxoglutarate + CoA (R01197, EC 1.2.7.11, 1.2.7.3). Catalysed by 2-oxoglutarate/2-oxoacid ferredoxin oxidoreductase subunit alpha: QRY57_18535; 2-oxoglutarate/2-oxoacid ferredoxin oxidoreductase subunit beta: QRY57_18530.
2-Oxoglutarate => Succinyl-CoA. 2-Oxoglutarate + CoA + NAD+ <=> Succinyl-CoA + CO2 + NADH + H+ (R08549, EC 1.2.1.105). Catalysed by 2-oxoglutarate dehydrogenase E1 component: QRY57_08005; dihydrolipoyl dehydrogenase: lpdA (QRY57_19620), lpdA (QRY57_20615); 2-oxoglutarate dehydrogenase E2 component (dihydrolipoamide succinyltransferase): odhB (QRY57_08000).
2-Oxoadipate => Glutaryl-CoA. 2-Oxoadipate + CoA + NAD+ <=> Glutaryl-CoA + CO2 + NADH + H+ (R01933, EC 1.2.1.-). Catalysed by dihydrolipoyl dehydrogenase: lpdA; 2-oxoglutarate dehydrogenase E2 component (dihydrolipoamide succinyltransferase): odhB.
Pyruvate => Acetyl-CoA. Pyruvate + CoA + NAD+ <=> Acetyl-CoA + CO2 + NADH + H+ (R00209, EC 1.2.1.104). Catalysed by pyruvate dehydrogenase E1 component subunit alpha: pdhA (QRY57_19635); pyruvate dehydrogenase E1 component subunit beta: pdhB (QRY57_19630); dihydrolipoyl dehydrogenase: lpdA; pyruvate dehydrogenase E2 component (dihydrolipoyllysine-residue acetyltransferase): pdhC (QRY57_19625).
Pyruvate => Acetyl-CoA. 2 Reduced ferredoxin + Acetyl-CoA + CO2 + 2 H+ <=> 2 Oxidized ferredoxin + Pyruvate + CoA (R01196, EC 1.2.7.11). Catalysed by 2-oxoglutarate/2-oxoacid ferredoxin oxidoreductase subunit alpha: QRY57_18535; 2-oxoglutarate/2-oxoacid ferredoxin oxidoreductase subunit beta: QRY57_18530.
3-Methyl-2-oxobutanoic acid => 2-Methylpropanoyl-CoA. 3-Methyl-2-oxobutanoic acid + CoA + NAD+ <=> 2-Methylpropanoyl-CoA + CO2 + NADH + H+ (R01210, EC 1.2.1.25). Catalysed by 2-oxoisovalerate dehydrogenase E1 component subunit alpha: bfmBAA (QRY57_20610); 2-oxoisovalerate dehydrogenase E1 component subunit beta: bfmBAB (QRY57_20605); dihydrolipoyl dehydrogenase: lpdA; 2-oxoisovalerate dehydrogenase E2 component (dihydrolipoyl transacylase): QRY57_20600.
2-Oxobutanoate <=> (S)-2-Aminobutanoate. (S)-2-Aminobutanoate + 2-Oxoglutarate <=> 2-Oxobutanoate + L-Glutamate (R10991, EC 2.6.1.42). Catalysed by branched-chain amino acid aminotransferase: ilvE.
(S)-3-Methyl-2-oxopentanoic acid => (S)-2-Methylbutanoyl-CoA. (S)-3-Methyl-2-oxopentanoic acid + CoA + NAD+ <=> (S)-2-Methylbutanoyl-CoA + CO2 + NADH + H+ (R03171, EC 1.2.1.25). Catalysed by 2-oxoisovalerate dehydrogenase E1 component subunit alpha: bfmBAA; 2-oxoisovalerate dehydrogenase E1 component subunit beta: bfmBAB; dihydrolipoyl dehydrogenase: lpdA; 2-oxoisovalerate dehydrogenase E2 component (dihydrolipoyl transacylase): QRY57_20600.
Oxaloacetate <=> L-Aspartate. L-Aspartate + 2-Oxoglutarate <=> Oxaloacetate + L-Glutamate (R00355, EC 2.6.1.1). Catalysed by aspartate aminotransferase: aspB.
alpha-Isopropylmalate => (2R,3S)-3-Isopropylmalate. (2R,3S)-3-Isopropylmalate <=> alpha-Isopropylmalate (R10170, EC 4.2.1.33). Catalysed by 3-isopropylmalate/(R)-2-methylmalate dehydratase large subunit: leuC; 3-isopropylmalate/(R)-2-methylmalate dehydratase small subunit: leuD.
(2R,3S)-3-Isopropylmalate => 4-Methyl-2-oxopentanoate. (2R,3S)-3-Isopropylmalate + NAD+ <=> 4-Methyl-2-oxopentanoate + CO2 + NADH + H+ (R10052, EC 1.1.1.85). Catalysed by 3-isopropylmalate dehydrogenase: leuB.
4-Methyl-2-oxopentanoate <=> L-Leucine. L-Leucine + 2-Oxoglutarate <=> 4-Methyl-2-oxopentanoate + L-Glutamate (R01090, EC 2.6.1.42). Catalysed by branched-chain amino acid aminotransferase: ilvE.
4-Methyl-2-oxopentanoate => 3-Methylbutanoyl-CoA. 4-Methyl-2-oxopentanoate + CoA + NAD+ <=> 3-Methylbutanoyl-CoA + CO2 + NADH + H+ (R01651, EC 1.2.1.25). Catalysed by 2-oxoisovalerate dehydrogenase E1 component subunit alpha: bfmBAA; 2-oxoisovalerate dehydrogenase E1 component subunit beta: bfmBAB; dihydrolipoyl dehydrogenase: lpdA; 2-oxoisovalerate dehydrogenase E2 component (dihydrolipoyl transacylase): QRY57_20600.
2-(2'-Methylthio)ethylmalic acid <=> 3-(2'-Methylthio)ethylmalic acid (R08620, EC 4.2.1.170). Catalysed by 3-isopropylmalate/(R)-2-methylmalate dehydratase large subunit: leuC.
Links 2-Oxo-5-methylthiopentanoic acid and Homomethionine. 2-Oxo-5-methylthiopentanoic acid + L-Amino acid <=> Homomethionine + 2-Oxo acid (R08622, EC 2.6.1.-). Catalysed by branched-chain amino acid aminotransferase: ilvE.
2-(3'-Methylthio)propylmalic acid <=> 3-(3'-Methylthio)propylmalic acid (R08624, EC 4.2.1.170). Catalysed by 3-isopropylmalate/(R)-2-methylmalate dehydratase large subunit: leuC.
Links 2-Oxo-6-methylthiohexanoic acid and Dihomomethionine. 2-Oxo-6-methylthiohexanoic acid + L-Amino acid <=> Dihomomethionine + 2-Oxo acid (R08626, EC 2.6.1.-). Catalysed by branched-chain amino acid aminotransferase: ilvE.
2-(4'-Methylthio)butylmalic acid <=> 3-(4'-Methylthio)butylmalic acid (R08628, EC 4.2.1.170). Catalysed by 3-isopropylmalate/(R)-2-methylmalate dehydratase large subunit: leuC.
2-(5'-Methylthio)pentylmalic acid <=> 3-(5'-Methylthio)pentylmalic acid (R08634, EC 4.2.1.170). Catalysed by 3-isopropylmalate/(R)-2-methylmalate dehydratase large subunit: leuC.
2-(6'-Methylthio)hexylmalic acid <=> 3-(6'-Methylthio)hexylmalic acid (R08641, EC 4.2.1.170). Catalysed by 3-isopropylmalate/(R)-2-methylmalate dehydratase large subunit: leuC.
2-(7'-Methylthio)heptylmalic acid <=> 3-(7'-Methylthio)heptylmalic acid (R08645, EC 4.2.1.170). Catalysed by 3-isopropylmalate/(R)-2-methylmalate dehydratase large subunit: leuC.

[Modules complete in this genome]
Valine/isoleucine biosynthesis, pyruvate => valine / 2-oxobutanoate => isoleucine (M00019)
Ornithine biosynthesis, glutamate => ornithine (M00028)
Citrate cycle, first carbon oxidation, oxaloacetate => 2-oxoglutarate (M00010)
Citrate cycle, second carbon oxidation, 2-oxoglutarate => oxaloacetate (M00011)
Leucine biosynthesis, 2-oxoisovalerate => 2-oxoisocaproate (M00432)
Pyruvate oxidation, pyruvate => acetyl-CoA (M00307)
